One subsystem of ECOR31_model (tsuruubi/ECORMA), a genome-scale metabolic model of an organism or community that the file does not name: 18 reactions and 22 genes.
The model file names no subsystems; reactions are grouped by the subsystem or pathway that their identifiers have in BiGG, VMH, KEGG or MetaCyc, so a group may be only a fragment of its pathway.

- L-Homoserine + Succinyl-CoA → CoA + O-Succinyl-L-homoserine in the cytosol. Homoserine O-succinyltransferase (EC 2.3.1.46), encoded by ECOR31_cds_3521. Rhea 22008, 22009; KEGG R01777; MetaNetX MNXR100741.
- L-Cysteine + O-Succinyl-L-homoserine → L-Cystathionine + H+ + Succinate in the cytosol. O-succinylhomoserine lyase (L-cysteine) (EC 2.5.1.48), encoded by ECOR31_cds_2516. Rhea 20397, 20398; KEGG R03260; MetaNetX MNXR104380.
- L-Cystathionine + H2O → L-Homocysteine + Ammonium + Pyruvate in the cytosol. Cystathionine b-lyase (EC 4.4.1.8), encoded by ECOR31_cds_2169 or ECOR31_cds_4941. Rhea 13965, 13966; KEGG R01286; MetaNetX MNXR96469.
- S-Adenosyl-L-methionine + L-Homocysteine → S-Adenosyl-L-homocysteine + H+ + L-Methionine in the cytosol. Homocysteine S-methyltransferase (EC 2.1.1.10), encoded by ECOR31_cds_2770. Rhea 21820, 21821; KEGG R00650; MetaNetX MNXR100577.
- S-Adenosyl-L-homocysteine + H2O → Adenine + S-Ribosyl-L-homocysteine in the cytosol. S-adenosylhomocysteine nucleosidase (EC 3.2.2.9), encoded by ECOR31_cds_4061. Rhea 17805, 17806; KEGG R00194; MetaNetX MNXR95625.
- S-Ribosyl-L-homocysteine → 4,5-dihydroxy-2,3-pentanedione + L-Homocysteine in the cytosol. S-ribosylhomocysteine cleavage enzyme (EC 4.4.1.21), encoded by ECOR31_cds_1067. Rhea 17753, 17754; KEGG R01291; MetaNetX MNXR104026.
- ATP + 4,5-dihydroxy-2,3-pentanedione → ADP + (4S)-4-hydroxy-5-phosphonooxypentane-2,3-dione + H+ in the cytosol. Autoinducer-2 kinase, encoded by ECOR31_cds_4619.
- (4S)-4-hydroxy-5-phosphonooxypentane-2,3-dione → 3-hydroxy-5-phosphonooxypentane-2,4-dione in the cytosol. Phospho-AI-2 isomerase, encoded by ECOR31_cds_4612.
- CoA + 3-hydroxy-5-phosphonooxypentane-2,4-dione → Acetyl-CoA + Dihydroxyacetone phosphate in the cytosol. 3-hydroxy-2,4-pentadione 5-phosphate thiolase, encoded by ECOR31_cds_4613.
- 4,5-dihydroxy-2,3-pentanedione → (2R,4S)-2-methyl-2,4-dihydroxydihydrofuran-3-one in the cytosol. 4,5-dihydroxy-2,3-pentanedione cyclization (spontaneous), spontaneous (no gene). Rhea 35155, 35156; MetaNetX MNXR97442.
- H2O + (2R,4S)-2-methyl-2,4-dihydroxydihydrofuran-3-one → (2R,4S)-2-methyl-2,3,3,4-tetrahydroxytetrahydrofuran in the cytosol. (2R,4S)-2-methyl-2,3,3,4-tetrahydroxytetrahydrofuran synthesis (spontaneous), spontaneous (no gene). Rhea 35159, 35160; MetaNetX MNXR101756.
- 5-Methyltetrahydrofolate + L-Homocysteine → H+ + L-Methionine + 5,6,7,8-Tetrahydrofolate in the cytosol. Methionine synthase (EC 2.1.1.13), encoded by ECOR31_cds_1779 or ECOR31_cds_3289 or ECOR31_cds_3515. Rhea 11172, 11173; KEGG R00946; MetaNetX MNXR101481.
- ATP + H2O + L-Methionine → S-Adenosyl-L-methionine + Phosphate + Diphosphate in the cytosol. Methionine adenosyltransferase (EC 2.5.1.6), encoded by ECOR31_cds_2262. Rhea 21080, 21081; KEGG R00177; MetaNetX MNXR101407.
- S-Adenosyl-L-methionine + Cytosine ⇌ 5-Methylcytosine + S-Adenosyl-L-homocysteine + H+ in the cytosol. Cytosine 5 methyltransferase (EC 2.1.1.37), encoded by ECOR31_cds_4265. MetaNetX MNXR97062.
- Hydrogen peroxide + L-Methionine → H2O + L-Methionine Sulfoxide in the cytosol. Methionine oxidation (spontaneous), spontaneous (no gene). MetaNetX MNXR101479.
- L-Methionine Sulfoxide + Reduced thioredoxin → H2O + L-Methionine + Oxidized thioredoxin in the cytosol. L-methionine-S-oxide reductase (EC 1.8.4.13, 1.8.4.14), encoded by ECOR31_cds_2992 or ECOR31_cds_3340 or ECOR31_cds_4577 or (ECOR31_cds_2992 and ECOR31_cds_3043) or (ECOR31_cds_2992 and ECOR31_cds_3376) or (ECOR31_cds_3043 and ECOR31_cds_3340) or (ECOR31_cds_3340 and ECOR31_cds_3376). KEGG R02025; MetaNetX MNXR101484.
- Hydrogen peroxide + L-Methionine → H2O + L-methionine-R-sulfoxide in the cytosol. Methionine oxidation 2 (spontaneous), spontaneous (no gene). MetaNetX MNXR138590.
- L-methionine-R-sulfoxide + Reduced thioredoxin → H2O + L-Methionine + Oxidized thioredoxin in the cytosol. L-methionine-R-sulfoxide reductase (EC 1.8.4.14), encoded by ECOR31_cds_2992 or ECOR31_cds_3340 or ECOR31_cds_4577 or (ECOR31_cds_0586 and ECOR31_cds_2992) or (ECOR31_cds_0586 and ECOR31_cds_3340) or (ECOR31_cds_0646 and ECOR31_cds_2992) or (ECOR31_cds_0646 and ECOR31_cds_3340). KEGG R07608; MetaNetX MNXR138594.

Subsystem: Methionine Metabolism